One subsystem of SRR9205807.asm1 (Gibbons-Lab/2021_microbiome_course_data), a genome-scale metabolic model of an organism or community that the file does not name: 28 reactions and 28 genes.
The model file names no subsystems; reactions are grouped by the subsystem or pathway that their identifiers have in BiGG, VMH, KEGG or MetaCyc, so a group may be only a fragment of its pathway.

- L-Aspartate + GTP + IMP => N6-(1,2-Dicarboxyethyl)-AMP + GDP + 2 H+ + Phosphate in the cytosol. Adenylosuccinate synthase (EC 6.3.4.4), encoded by k141_40_157.
- N6-(1,2-Dicarboxyethyl)-AMP <=> AMP + Fumarate in the cytosol. Adenylsuccinate lyase (EC 4.3.2.2), encoded by k141_36_25.
- (S)-2-[5-Amino-1-(5-phospho-D-ribosyl)imidazole-4-carboxamido]succinate <=> 5-Amino-1-(5-Phospho-D-ribosyl)imidazole-4-carboxamide + Fumarate in the cytosol. Adenylosuccinate lyase (EC 4.3.2.2), encoded by k141_36_25.
- 10-Formyltetrahydrofolate + 5-Amino-1-(5-Phospho-D-ribosyl)imidazole-4-carboxamide <=> 5-Formamido-1-(5-phospho-D-ribosyl)imidazole-4-carboxamide + 5,6,7,8-Tetrahydrofolate in the cytosol. Phosphoribosylaminoimidazolecarboxamide formyltransferase (EC 2.1.2.3), encoded by k141_12_15.
- H2O + IMP <=> 5-Formamido-1-(5-phospho-D-ribosyl)imidazole-4-carboxamide in the cytosol. IMP cyclohydrolase (EC 2.1.2.3, 3.5.4.10), encoded by k141_12_15.
- 10-Formyltetrahydrofolate + N1-(5-Phospho-D-ribosyl)glycinamide <=> N2-Formyl-N1-(5-phospho-D-ribosyl)glycinamide + H+ + 5,6,7,8-Tetrahydrofolate in the cytosol. Phosphoribosylglycinamide formyltransferase (EC 2.1.2.2), encoded by k141_12_14 or k141_12_16 or k141_27_37.
- ATP + N2-Formyl-N1-(5-phospho-D-ribosyl)glycinamide + L-Glutamine + H2O => ADP + 2-(Formamido)-N1-(5-phospho-D-ribosyl)acetamidine + L-Glutamate + 2 H+ + Phosphate in the cytosol. Phosphoribosylformylglycinamidine synthase (EC 6.3.5.3), encoded by k141_12_20.
- ATP + 2-(Formamido)-N1-(5-phospho-D-ribosyl)acetamidine => ADP + 5-amino-1-(5-phospho-D-ribosyl)imidazole + H+ + Phosphate in the cytosol. Phosphoribosylaminoimidazole synthase (EC 6.3.3.1), encoded by k141_12_14 or k141_12_17.
- 5-amino-1-(5-phospho-D-ribosyl)imidazole + ATP + Bicarbonate => 5-phosphoribosyl-5-carboxyaminoimidazole + ADP + H+ + Phosphate in the cytosol. Phosphoribosylaminoimidazole carboxylase (EC 6.3.4.18), encoded by k141_12_21 or k141_12_22.
- 5-amino-1-(5-phospho-D-ribosyl)imidazole-4-carboxylate <=> 5-phosphoribosyl-5-carboxyaminoimidazole in the cytosol. Phosphoribosylaminoimidazole carboxylase (mutase rxn) (EC 5.4.99.18), encoded by k141_12_22.
- (S)-Dihydroorotate + Fumarate => Orotate + Succinate in the cytosol. Fumarate dependent DHORD (EC 1.3.98.1), encoded by k141_11_8 or k141_2_171 or k141_2_195.
- Orotidine 5'-phosphate + Diphosphate <=> Orotate + 5-Phospho-alpha-D-ribose 1-diphosphate in the cytosol. Orotate phosphoribosyltransferase (EC 2.4.2.10), encoded by k141_11_4.
- L-Glutamine + H2O + 5-Phospho-alpha-D-ribose 1-diphosphate => L-Glutamate + Diphosphate + 5-Phospho-beta-D-ribosylamine in the cytosol. Glutamine phosphoribosyldiphosphate amidotransferase (EC 2.4.2.14), encoded by k141_12_18.
- ATP + Glycine + 5-Phospho-beta-D-ribosylamine <=> ADP + N1-(5-Phospho-D-ribosyl)glycinamide + H+ + Phosphate in the cytosol. Phosphoribosylglycinamide synthase (EC 6.3.4.13), encoded by k141_12_14 or k141_12_17.
- ATP + Formate + N1-(5-Phospho-D-ribosyl)glycinamide => ADP + N2-Formyl-N1-(5-phospho-D-ribosyl)glycinamide + H+ + Phosphate in the cytosol. GAR transformylase-T (EC 2.1.2.-), encoded by k141_12_16 or k141_27_37.
- L-Aspartate + Carbamoyl phosphate => N-Carbamoyl-L-aspartate + H+ + Phosphate in the cytosol. Aspartate carbamoyltransferase (EC 2.1.3.2), encoded by k141_11_10 or k141_11_3 or (k141_11_12 and k141_11_3).
- (S)-Dihydroorotate + H2O <=> N-Carbamoyl-L-aspartate + H+ in the cytosol. Dihydroorotase (EC 3.5.2.3), encoded by k141_11_12 or k141_11_3.
- ATP + L-Glutamine + H2O + UTP => ADP + CTP + L-Glutamate + 2 H+ + Phosphate in the cytosol. CTP synthase (glutamine) (EC 6.3.4.2), encoded by k141_9_67.
- (S)-Dihydroorotate + Ubiquinone-8 => Orotate + Ubiquinol-8 in the cytosol. Dihydoorotic acid dehydrogenase (quinone8), encoded by k141_11_9 or k141_2_171 or (k141_11_8 and k141_11_9).
- (S)-Dihydroorotate + Menaquinone 8 => Menaquinol 8 + Orotate in the cytosol. Dihydroorotic acid (menaquinone-8), encoded by k141_2_171 or (k141_11_8 and k141_11_9).
- (S)-Dihydroorotate + O2 => Hydrogen peroxide + Orotate in the cytosol. Dihydoorotic acid dehydrogenase  irreversible (EC 1.3.99.11), encoded by k141_2_171 or (k141_11_8 and k141_11_9).
- H2O + IMP + Nicotinamide adenine dinucleotide => H+ + Nicotinamide adenine dinucleotide - reduced + Xanthosine 5'-phosphate in the cytosol. IMP dehydrogenase (EC 1.1.1.205), encoded by k141_67_77.
- ATP + Ammonium + Xanthosine 5'-phosphate => AMP + GMP + 2 H+ + Diphosphate in the cytosol. GMP synthase (EC 6.3.5.2), encoded by k141_67_78.
- DATP + GMP <=> DADP + GDP in the cytosol. Guanylate kinase  GMPdATP (EC 2.7.4.8), encoded by k141_58_161.
- ATP + L-Glutamine + H2O + Xanthosine 5'-phosphate => AMP + L-Glutamate + GMP + 2 H+ + Diphosphate in the cytosol. GMP synthase (EC 6.3.5.2), encoded by k141_67_78.
- H+ + Orotidine 5'-phosphate => CO2 + UMP in the cytosol. Orotidine-5'-phosphate decarboxylase (EC 4.1.1.23), encoded by k141_11_7.
- 5-amino-1-(5-phospho-D-ribosyl)imidazole-4-carboxylate + L-Aspartate + ATP => (S)-2-[5-Amino-1-(5-phospho-D-ribosyl)imidazole-4-carboxamido]succinate + ADP + H+ + Phosphate in the cytosol. Phosphoribosylaminoimidazolesuccinocarboxamide synthase (EC 6.3.2.6), encoded by k141_12_19.
- Alpha-D-Ribose 5-phosphate + Uracil <=> H2O + Pseudouridine 5 phosphate in the cytosol. YUMP synthetase, encoded by k141_33_112 or k141_40_164 or (k141_40_164 and k141_62_16).

Subsystem: Purine and Pyrimidine Biosynthesis